N-glycan metabolism in Homo sapiens
Subsystem of RPMI_8226 (SysBioChalmers/EnzymeConstrained_humanModels), a genome-scale metabolic model of Homo sapiens. It holds 100 reactions and 62 genes.

- PPi + trans,trans,cis-geranyl-geranyl-pp <=> dimethylallyl-PP + farnesyl-PP in the cytosol. (2E, 6E)-Farnesyl Diphosphate Synthase (EC 2.5.1.10), encoded by GGPS1 or FDPS. PMID 9741684, 9054372.
- isopentenyl-pPP + 17.6 trans,trans,cis-geranyl-geranyl-pp => 0.1 dehydrodolichol-diphosphate + 17.6 PPi in the cytosol. HMR_7254 (EC 2.5.1.87), encoded by DHDDS.
- dehydrodolichol-diphosphate => dolichyl-diphosphate in the cytosol. HMR 7255, no gene assigned.
- dolichyl-diphosphate + H2O => dolichyl-phosphate + Pi in the cytosol. Dolichyl-Diphosphate Phosphohydrolase (EC 3.6.1.43), encoded by DOLPP1.
- dolichyl-phosphate + UDP-N-acetylglucosamine => N-acetyl-D-glucosaminyldiphosphodolichol + UMP in the cytosol. HMR_7264 (EC 2.7.8.15), encoded by DPAGT1.
- N-acetyl-D-glucosaminyldiphosphodolichol + UDP-N-acetylglucosamine => N,N-chitobiosyldiphosphodolichol + UDP in the cytosol. HMR_7265 (EC 2.4.1.141), encoded by ALG13 or ALG14.
- GDP-mannose + N,N-chitobiosyldiphosphodolichol => beta-D-mannosyldiacetylchitobiosyldiphosphodolichol + GDP in the cytosol. HMR_7266 (EC 2.4.1.142), encoded by ALG1.
- beta-D-mannosyldiacetylchitobiosyldiphosphodolichol + GDP-mannose => alpha-D-mannosyl-beta-D-mannosyl-diacetylchitobiosyldiphosphodolichol + GDP in the cytosol. HMR_7267 (EC 2.4.1.132), encoded by ALG2.
- alpha-D-mannosyl-beta-D-mannosyl-diacetylchitobiosyldiphosphodolichol + GDP-mannose => G00005 + GDP in the cytosol. HMR_7268 (EC 2.4.1.257), encoded by ALG2.
- G00005 + GDP-mannose => G10526 + GDP in the cytosol. HMR_7269 (EC 2.4.1.131), encoded by ALG11.
- G10526 + GDP-mannose => G00006 + GDP in the cytosol. HMR_7270 (EC 2.4.1.131), encoded by ALG11.
- 0.1 beta-D-mannosyldiacetylchitobiosyldiphosphodolichol + GDP-mannose => 0.1 alpha-D-mannosyl-beta-D-mannosyl-diacetylchitobiosyldiphosphodolichol + GDP + H+ in the cytosol. Glycolipid 1, 3-Alpha-D-Mannosyltransferase (Liver) (EC 2.4.1.132), encoded by ALG2.
- GDP-mannose + 0.1 N,N-chitobiosyldiphosphodolichol => 0.1 beta-D-mannosyldiacetylchitobiosyldiphosphodolichol + GDP + H+ in the cytosol. GDPmannose:Chitobiosyldiphosphodolichol Beta-D-Mannosyltransferase (Liver) (EC 2.4.1.142), encoded by ALG1.
- dolichyl-phosphate + GDP-mannose => dolichyl-phosphate-D-mannose + GDP in the cytosol. HMR_7271 (EC 2.4.1.83), encoded by DPM1 and DPM2 and DPM3.
- dolichyl-phosphate + UDP-glucose => UDP + dolichyl-D-glucosyl-phosphate in the cytosol. UDPglucose:Dolichyl-Phosphate Beta-D-Glucosyltransferase (Liver) (EC 2.4.1.117), encoded by ALG5. PMID 8280060.
- CTP + dolichol => CDP + dolichyl-phosphate in the cytosol. HMR_7263 (EC 2.7.1.108), encoded by DOLK.
- dolichyl-phosphate-D-mannose + G00006 => dolichyl-phosphate + G10595 in the endoplasmic reticulum. HMR_7274 (EC 2.4.1.258), encoded by ALG3.
- dolichyl-phosphate + H2O => dolichol + Pi in the endoplasmic reticulum. HMR_7261 (EC 2.4.1.256), encoded by ALG10.
- dolichyl-phosphate + UDP-glucose => dolichyl-D-glucosyl-phosphate + UDP in the endoplasmic reticulum. UDPglucose:Dolichyl-Phosphate Beta-D-Glucosyltransferase (EC 2.4.1.117), encoded by ALG5.
- dolichyl-D-glucosyl-phosphate + G00007 => dolichyl-phosphate + G10598 in the endoplasmic reticulum. HMR_7279 (EC 2.4.1.267), encoded by ALG6.
- dolichyl-D-glucosyl-phosphate + G10598 => dolichyl-phosphate + G10599 + 10 H+ in the endoplasmic reticulum. HMR_7280 (EC 2.4.1.265), encoded by ALG8.
- dolichyl-D-glucosyl-phosphate + G10599 => (Glc)3 (GlcNAc)2 (Man)9 (PP-Dol)1 + dolichyl-phosphate + 10 H+ in the endoplasmic reticulum. HMR_7281 (EC 2.4.1.256), encoded by ALG10 or ALG10B.
- (Glc)3 (GlcNAc)2 (Man)9 (PP-Dol)1 + [protein]-L-asparagine => (alpha-D-Glucosyl)3-(alpha-D-mannosyl)8-beta-D-mannosyl-diacetylchitobiosyl-L-asparagine (protein) + dolichyl-diphosphate in the endoplasmic reticulum. HMR_7285 (EC 2.4.99.18), encoded by RPN2 and DAD1 and STT3A and RPN1 and DDOST.
- (alpha-D-Glucosyl)3-(alpha-D-mannosyl)8-beta-D-mannosyl-diacetylchitobiosyl-L-asparagine (protein) + H2O => (alpha-D-Glucosyl)2-(alpha-D-mannosyl)8-beta-D-mannosyl-diacetylchitobiosyl-L-asparagine (protein) + glucose in the endoplasmic reticulum. HMR_7286 (EC 3.2.1.106), encoded by MOGS.
- (alpha-D-Glucosyl)2-(alpha-D-mannosyl)8-beta-D-mannosyl-diacetylchitobiosyl-L-asparagine (protein) + H2O => (alpha-D-Glucosyl)-(alpha-D-mannosyl)8-beta-D-mannosyl-diacetylchitobiosyl-L-asparagine (protein) + glucose in the endoplasmic reticulum. HMR_7287 (EC 3.2.1.84), encoded by GANAB.
- (alpha-D-Glucosyl)-(alpha-D-mannosyl)8-beta-D-mannosyl-diacetylchitobiosyl-L-asparagine (protein) + H2O => glucosyl-(alpha-D-mannosyl)7-beta-D-mannosyl-diacetylchitobiosyl-L-asparagine, isoform C (protein) + mannose in the endoplasmic reticulum. HMR_7288, no gene assigned.
- glucosyl-(alpha-D-mannosyl)7-beta-D-mannosyl-diacetylchitobiosyl-L-asparagine, isoform C (protein) + H2O => glucosyl-(alpha-D-mannosyl)6-beta-D-mannosyl-diacetylchitobiosyl-L-asparagine (protein) + mannose in the endoplasmic reticulum. HMR_7291 (EC 3.2.1.113), encoded by MAN1A1 or MAN1B1 or MAN1A2.
- (alpha-D-Glucosyl)-(alpha-D-mannosyl)8-beta-D-mannosyl-diacetylchitobiosyl-L-asparagine (protein) + H2O => glucosyl-(alpha-D-mannosyl)7-beta-D-mannosyl-diacetylchitobiosyl-L-asparagine, isoform B (protein) + mannose in the endoplasmic reticulum. HMR_7289 (EC 3.2.1.113), encoded by MAN1A1 or MAN1B1 or MAN1A2.
- (alpha-D-Glucosyl)-(alpha-D-mannosyl)8-beta-D-mannosyl-diacetylchitobiosyl-L-asparagine (protein) + H2O => (alpha-D-mannosyl)8-beta-D-mannosyl-diacetylchitobiosyl-L-asparagine (protein) + glucose in the endoplasmic reticulum. HMR_7290, no gene assigned.
- (alpha-D-mannosyl)8-beta-D-mannosyl-diacetylchitobiosyl-L-asparagine (protein) + H2O => (alpha-D-mannosyl)7-beta-D-mannosyl-diacetylchitobiosyl-L-asparagine, isoform B (protein) + mannose in the endoplasmic reticulum. HMR_7293 (EC 3.2.1.113), encoded by MAN1A1 or MAN1B1 or MAN1A2.
- dolichyl-diphosphate + H2O => dolichyl-phosphate + Pi in the endoplasmic reticulum. HMR_8691, encoded by DOLPP1.
- 0.1 dolichyl-D-glucosyl-phosphate + 0.1 G10599 => 0.1 (Glc)3 (GlcNAc)2 (Man)9 (PP-Dol)1 + 0.1 dolichyl-phosphate + H+ in the endoplasmic reticulum. Dolichyl-Phosphate-Glucose-Glycolipid Alpha-Glucosyltransferase (Liver), encoded by ALG8.
- 0.1 dolichyl-D-glucosyl-phosphate + 0.1 G10598 => 0.1 dolichyl-phosphate + 0.1 G10599 + H+ in the endoplasmic reticulum. Dolichyl-Phosphate-Glucose-Glycolipid Alpha-Glucosyltransferase (Liver) (EC 2.7.1.108), encoded by ALG6.
- dolichyl-phosphate-D-mannose + G10595 => dolichyl-phosphate + G10596 in the endoplasmic reticulum. HMR_7275 (EC 2.4.1.259), encoded by ALG9.
- dolichyl-phosphate-D-mannose + G10596 => dolichyl-phosphate + G10597 in the endoplasmic reticulum. HMR_7276 (EC 2.4.1.260), encoded by ALG12.
- dolichyl-phosphate-D-mannose + G10597 => dolichyl-phosphate + G00007 in the endoplasmic reticulum. HMR_7277 (EC 2.4.1.261), encoded by ALG9.
- (alpha-D-mannosyl)8-beta-D-mannosyl-diacetylchitobiosyl-L-asparagine (protein) + H2O => (alpha-D-mannosyl)7-beta-D-mannosyl-diacetylchitobiosyl-L-asparagine, isoform A (protein) + mannose in the Golgi apparatus. HMR_7308 (EC 3.2.1.113), encoded by MAN1A1 or MAN1B1 or MAN1A2.
- (alpha-D-mannosyl)7-beta-D-mannosyl-diacetylchitobiosyl-L-asparagine, isoform A (protein) + H2O => (alpha-D-mannosyl)6-beta-D-mannosyl-diacetylchitobiosyl-L-asparagine (protein) (A) + mannose in the Golgi apparatus. HMR_7310 (EC 3.2.1.113), encoded by MAN1A1 or MAN1B1 or MAN1A2.
- (alpha-D-mannosyl)6-beta-D-mannosyl-diacetylchitobiosyl-L-asparagine (protein) (A) + H2O => (alpha-D-mannosyl)5-beta-D-mannosyl-diacetylchitobiosyl-L-asparagine (protein) (C) + mannose in the Golgi apparatus. HMR_7315 (EC 3.2.1.113), encoded by MAN1A1 or MAN1B1 or MAN1A2.
- (alpha-D-mannosyl)5-beta-D-mannosyl-diacetylchitobiosyl-L-asparagine (protein) (C) + H2O => (alpha-D-mannosyl)4-beta-D-mannosyl-diacetylchitobiosyl-L-asparagine (protein) + mannose in the Golgi apparatus. HMR_7320 (EC 3.2.1.113), encoded by MAN1A1 or MAN1B1 or MAN1A2.
- (alpha-D-mannosyl)4-beta-D-mannosyl-diacetylchitobiosyl-L-asparagine (protein) + UDP-N-acetylglucosamine => H+ + nm4masn + UDP in the Golgi apparatus. HMR_7323 (EC 2.4.1.101), encoded by MGAT1.
- 2 H2O + nm4masn => 2 mannose + nm2masn in the Golgi apparatus. HMR_7324 (EC 3.2.1.114), encoded by MAN2A1 or MAN2A2.
- nm2masn + UDP-N-acetylglucosamine => H+ + n2m2masn + UDP in the Golgi apparatus. HMR_7325 (EC 2.4.1.143), encoded by MGAT2.
- n2m2masn + UDP-N-acetylglucosamine => G00020 + UDP in the Golgi apparatus. HMR_7327 (EC 2.4.1.145), encoded by MGAT4A or MGAT4B.
- G00020 + UDP-N-acetylglucosamine => G00021 + UDP in the Golgi apparatus. HMR 7328 (EC 2.4.1.155), encoded by MGAT5.
- GDP-L-fucose + n2m2masn => fn2m2masn + GDP + H+ in the Golgi apparatus. HMR_7332 (EC 2.4.1.68), encoded by FUT8.
- fn2m2masn + 2 UDP-galactose => 2 H+ + l2fn2m2masn + 2 UDP in the Golgi apparatus. HMR_7333 (EC 2.4.1.38), encoded by B4GALT1 or B4GALT2 or B4GALT5 or B4GALT3.
- 2 CMP-N-acetylneuraminate + l2fn2m2masn => 2 CMP + 2 H+ + PA6 in the Golgi apparatus. HMR_7334 (EC 2.4.99.1), encoded by ST6GAL1 or ST6GAL2.
- n2m2masn + UDP-N-acetylglucosamine => H+ + n3m2masn + UDP in the Golgi apparatus. HMR_8693 (EC 2.4.1.145), encoded by MGAT4A or MGAT4B.
- n3m2masn + UDP-N-acetylglucosamine => H+ + n4m2masn + UDP in the Golgi apparatus. HMR_8694 (EC 2.4.1.155), encoded by MGAT5.
- (alpha-D-mannosyl)7-beta-D-mannosyl-diacetylchitobiosyl-L-asparagine, isoform A (protein) + H2O => (alpha-D-mannosyl)6-beta-D-mannosyl-diacetylchitobiosyl-L-asparagine (protein) (C) + mannose in the Golgi apparatus. HMR_7313 (EC 3.2.1.113), encoded by MAN1A1 or MAN1B1 or MAN1A2.
- (alpha-D-mannosyl)6-beta-D-mannosyl-diacetylchitobiosyl-L-asparagine (protein) (C) + H2O => (alpha-D-mannosyl)5-beta-D-mannosyl-diacetylchitobiosyl-L-asparagine (protein) (C) + mannose in the Golgi apparatus. HMR_7319 (EC 3.2.1.113), encoded by MAN1A1 or MAN1B1 or MAN1A2.
- (alpha-D-mannosyl)8-beta-D-mannosyl-diacetylchitobiosyl-L-asparagine (protein) + H2O => (alpha-D-mannosyl)7-beta-D-mannosyl-diacetylchitobiosyl-L-asparagine, isoform C (protein) + mannose in the Golgi apparatus. HMR_7309 (EC 3.2.1.113), encoded by MAN1A1 or MAN1B1 or MAN1A2.
- (alpha-D-mannosyl)7-beta-D-mannosyl-diacetylchitobiosyl-L-asparagine, isoform C (protein) + H2O => (alpha-D-mannosyl)6-beta-D-mannosyl-diacetylchitobiosyl-L-asparagine (protein) (C) + mannose in the Golgi apparatus. HMR_7314 (EC 3.2.1.113), encoded by MAN1A1 or MAN1B1 or MAN1A2.
- (alpha-D-mannosyl)7-beta-D-mannosyl-diacetylchitobiosyl-L-asparagine, isoform B (protein) + H2O => (alpha-D-mannosyl)6-beta-D-mannosyl-diacetylchitobiosyl-L-asparagine (protein) (B1) + mannose in the Golgi apparatus. HMR_7311 (EC 3.2.1.113), encoded by MAN1A1 or MAN1B1 or MAN1A2.
- (alpha-D-mannosyl)6-beta-D-mannosyl-diacetylchitobiosyl-L-asparagine (protein) (B1) + H2O => (alpha-D-mannosyl)5-beta-D-mannosyl-diacetylchitobiosyl-L-asparagine (protein) (B1) + mannose in the Golgi apparatus. HMR_7316 (EC 3.2.1.113), encoded by MAN1A1 or MAN1B1 or MAN1A2.
- (alpha-D-mannosyl)5-beta-D-mannosyl-diacetylchitobiosyl-L-asparagine (protein) (B1) + H2O => (alpha-D-mannosyl)4-beta-D-mannosyl-diacetylchitobiosyl-L-asparagine (protein) + mannose in the Golgi apparatus. HMR_7321 (EC 3.2.1.113), encoded by MAN1A1 or MAN1B1 or MAN1A2.
- (alpha-D-mannosyl)7-beta-D-mannosyl-diacetylchitobiosyl-L-asparagine, isoform B (protein) + H2O => (alpha-D-mannosyl)6-beta-D-mannosyl-diacetylchitobiosyl-L-asparagine (protein) (B2) + mannose in the Golgi apparatus. HMR_7312 (EC 3.2.1.113), encoded by MAN1A1 or MAN1B1 or MAN1A2.
- (alpha-D-mannosyl)6-beta-D-mannosyl-diacetylchitobiosyl-L-asparagine (protein) (B2) + H2O => (alpha-D-mannosyl)5-beta-D-mannosyl-diacetylchitobiosyl-L-asparagine (protein) (B1) + mannose in the Golgi apparatus. HMR_7317 (EC 3.2.1.113), encoded by MAN1A1 or MAN1B1 or MAN1A2.
- (alpha-D-mannosyl)6-beta-D-mannosyl-diacetylchitobiosyl-L-asparagine (protein) (B2) + H2O => (alpha-D-mannosyl)5-beta-D-mannosyl-diacetylchitobiosyl-L-asparagine (protein) (B2) + mannose in the Golgi apparatus. HMR_7318 (EC 3.2.1.113), encoded by MAN1A1 or MAN1B1 or MAN1A2.
- (alpha-D-mannosyl)5-beta-D-mannosyl-diacetylchitobiosyl-L-asparagine (protein) (B2) + H2O => (alpha-D-mannosyl)4-beta-D-mannosyl-diacetylchitobiosyl-L-asparagine (protein) + mannose in the Golgi apparatus. HMR_7322 (EC 3.2.1.113), encoded by MAN1A1 or MAN1B1 or MAN1A2.
- H2O + PA6 => 6-deoxy-L-galactose + de-Fuc form of PA6 in the extracellular. HMR_7580 (EC 3.2.1.51), encoded by FUCA2 or FUCA1.
- H2O + PA6 => 6-deoxy-L-galactose + de-Fuc form of PA6 in the lysosome. HMR_7582 (EC 3.2.1.51), encoded by FUCA2 or FUCA1.
- de-Fuc form of PA6 + H2O => [protein]-L-asparagine + de-Fuc form of PA6 (wo peptide linkage) in the lysosome. HMR_7574 (EC 3.5.1.26), encoded by AGA.
- de-Fuc form of PA6 (wo peptide linkage) + H2O => de-Fuc, GlcNAc removed PA6 (wo peptide linkage) + N-acetylglucosamine in the lysosome. HMR_7575 (EC 3.2.1.96), encoded by ENGASE.
- de-Fuc, GlcNAc removed PA6 (wo peptide linkage) + 2 H2O => l2n2m2mn + 2 N-acetylneuraminate in the lysosome. HMR_7576 (EC 3.4.16.5, 3.2.1.18, 3.2.1.23), encoded by CTSA or NEU3 or GLB1 or NEU1.
- 2 H2O + l2n2m2mn => 2 galactose + n2m2mn in the lysosome. HMR_7577 (EC 3.1.6.4, 3.2.1.18, 3.2.1.23, 3.4.16.5), encoded by CTSA and GALNS and GLB1 and NEU1.
- 2 H2O + n2m2mn => (alpha-D-mannosyl)2-beta-D-mannosyl-N-acetylglucosamine + 2 N-acetylglucosamine in the lysosome. HMR_7578 (EC 3.2.1.52), encoded by HEXB or HEXD or HEXA.
- (alpha-D-mannosyl)2-beta-D-mannosyl-N-acetylglucosamine + 2 H2O => beta-1,4-mannose-N-acetylglucosamine + 2 mannose in the lysosome. HMR_7428 (EC 3.2.1.24), encoded by MAN2B2 or MAN2B1 or MAN2C1.
- beta-1,4-mannose-N-acetylglucosamine + H2O => mannose + N-acetylglucosamine in the lysosome. HMR_7429 (EC 3.2.1.25), encoded by MANBA.
- H2O + n2m2nmasn => [protein]-L-asparagine + n2m2nm in the lysosome. HMR_7585 (EC 3.5.1.26), encoded by AGA.
- H2O + n2m2nm => n2m2nmn + N-acetylglucosamine in the lysosome. HMR_7586, encoded by ENGASE.
- 3 H2O + n2m2nmn => (alpha-D-mannosyl)2-beta-D-mannosyl-N-acetylglucosamine + 3 N-acetylglucosamine in the lysosome. HMR_7587 (EC 3.2.1.52), encoded by HEXB or HEXD or HEXA.
- 0.1 dolichyl-phosphate-D-mannose + 0.1 G00006 => 0.1 dolichyl-phosphate + H+ + 0.1 (Alpha-D-Mannosyl)5-Beta-D-Mannosyl-Diacetylchitobiosyldiphosphodolichol, Human Liver Homolog in the endoplasmic reticulum. Dolichol-Phosphate Phosphohydrolase, Human (Liver) (EC 3.1.3.51), no gene assigned. PMID 11425794.
- 0.1 dolichyl-phosphate-D-mannose + 0.1 (Alpha-D-Mannosyl)5-Beta-D-Mannosyl-Diacetylchitobiosyldiphosphodolichol, Human Liver Homolog => 0.1 dolichyl-phosphate + H+ + 0.1 (Alpha-D-Mannosyl)6-Beta-D-Mannosyl-Diacetylchitobiosyldiphosphodolichol, Human Liver Homolog in the endoplasmic reticulum. Dolichyl-Phosphate D-Mannosyltransferase (Liver) (EC 2.4.1.83), encoded by DPM1 and DPM2 and DPM3. PMID 11420690.
- 0.1 dolichyl-phosphate-D-mannose + 0.1 (Alpha-D-Mannosyl)6-Beta-D-Mannosyl-Diacetylchitobiosyldiphosphodolichol, Human Liver Homolog => 0.1 dolichyl-phosphate + H+ + 0.1 (Alpha-D-Mannosyl)7-Beta-D-Mannosyl-Diacetylchitobiosyldiphosphodolichol, Human Liver Homolog in the endoplasmic reticulum. Dolichyl-Phosphate-Mannose-Glycolipid Alpha-Mannosyltransferase (Liver) (EC 2.4.1.130), encoded by ALG3.
- GDP-mannose + 0.1 N,N-Diacetylchitobiosyldiphosphodolichol, Human Uterine Homolog => GDP + H+ + 0.1 Beta-D-Mannosyldiacetylchitobiosyldiphosphodolichol, Human Uterine Homolog in the cytosol. GDPmannose:Chitobiosyldiphosphodolichol Beta-D-Mannosyltransferase (Uterus) (EC 2.4.1.142), encoded by ALG1.
- GDP-mannose + 0.1 Beta-D-Mannosyldiacetylchitobiosyldiphosphodolichol, Human Uterine Homolog => GDP + H+ + 0.1 Alpha-D-Mannosyl-Beta-D-Mannosyl-Diacylchitobiosyldiphosphodolichol, Human Uterine Homolog in the cytosol. Glycolipid 1, 3-Alpha-D-Mannosyltransferase (Uterus) (EC 2.4.1.132), encoded by ALG2.
- GDP-mannose + 0.1 Alpha-D-Mannosyl-Beta-D-Mannosyl-Diacylchitobiosyldiphosphodolichol, Human Uterine Homolog => GDP + H+ + 0.1 (Alpha-D-Mannosyl)2-Beta-D-Mannosyl-Diacetylchitobiosyldiphosphodolichol, Human Uterine Homolog in the cytosol. Glycolipid 1, 6-Alpha-D-Mannosyltransferase (Uterus) (EC 2.4.1.38), no gene assigned.
- GDP-mannose + 0.1 (Alpha-D-Mannosyl)2-Beta-D-Mannosyl-Diacetylchitobiosyldiphosphodolichol, Human Uterine Homolog => GDP + H+ + 0.1 (Alpha-D-Mannosyl)3-Beta-D-Mannosyl-Diacetylchitodiphosphodolichol, Human Uterine Homolog in the cytosol. Glycolipid 1, 2-Alpha-D-Mannosyltransferase (Uterus) (EC 2.4.1.131), no gene assigned.
- GDP-mannose + 0.1 (Alpha-D-Mannosyl)3-Beta-D-Mannosyl-Diacetylchitodiphosphodolichol, Human Uterine Homolog => GDP + H+ + 0.1 (Alpha-D-Mannosyl)4-Beta-D-Mannosyl-Diacetylchitobiosyldiphosphodolichol, Human Uterine Homolog in the cytosol. Glycolipid 1, 2-Alpha-D-Mannosyltransferase (Uterus) (EC 2.4.1.131), no gene assigned.
- (Alpha-D-Mannosyl)4-Beta-D-Mannosyl-Diacetylchitobiosyldiphosphodolichol, Human Uterine Homolog [cytosol] => (Alpha-D-Mannosyl)4-Beta-D-Mannosyl-Diacetylchitobiosyldiphosphodolichol, Human Uterine Homolog [endoplasmic reticulum]. Transport of (Alpha-D-Mannosyl)4-Beta-D-Mannosyl-Diacetylchitobiosyldiphosphodolichol Flippase, no gene assigned.
- 0.1 Dolichyl Phosphate D-Mannose, Human Uterine Homolog + 0.1 (Alpha-D-Mannosyl)4-Beta-D-Mannosyl-Diacetylchitobiosyldiphosphodolichol, Human Uterine Homolog => H+ + 0.1 Dolichyl Phosphate + 0.1 (Alpha-D-Mannosyl)5-Beta-D-Mannosyl-Diacetylchitobiosyldiphosphodolichol, Human Uterine Homolog in the endoplasmic reticulum. Dolichol-Phosphate Phosphohydrolase, Human (Uterus) (EC 3.1.3.51), no gene assigned. PMID 11425794.
- H2O + 0.1 Dolichyl Phosphate => Pi + 0.1 Dolichol, Human Uterine Homolog in the endoplasmic reticulum. Dolichyl-Phosphate-Glucose-Glycolipid Alpha-Glucosyltransferase (Uterus), encoded by ALG10.
- 0.1 Dolichol, Human Uterine Homolog [endoplasmic reticulum] <=> 0.1 Dolichol, Human Uterine Homolog [cytosol]. Dolichol Diffusion, Human (Uterus) (EC 3.6.1.43), no gene assigned.
- CTP + 0.1 Dolichol, Human Uterine Homolog => CDP + H+ + 0.1 Dolichyl Phosphate in the cytosol. Dolichol Kinase, Human (Uterus) (EC 2.7.1.108), no gene assigned.
- GDP-mannose + 0.1 Dolichyl Phosphate => GDP + 0.1 Dolichyl Phosphate D-Mannose, Human Uterine Homolog in the cytosol. Dolichyl-Phosphate-Mannose-Glycolipid Alpha-Mannosyltransferase (Uterus) (EC 2.4.1.130), encoded by ALG12.
- 0.1 Dolichyl Phosphate D-Mannose, Human Uterine Homolog [cytosol] => 0.1 Dolichyl Phosphate D-Mannose, Human Uterine Homolog [endoplasmic reticulum]. Dolichol-Phosphate Mannose Flippase (Uterus) (EC 3.1.4.48), no gene assigned. PMID 12137737.
- 0.1 Dolichyl Phosphate D-Mannose, Human Uterine Homolog + 0.1 (Alpha-D-Mannosyl)5-Beta-D-Mannosyl-Diacetylchitobiosyldiphosphodolichol, Human Uterine Homolog => H+ + 0.1 Dolichyl Phosphate + 0.1 (Alpha-D-Mannosyl)6-Beta-D-Mannosyl-Diacetylchitobiosyldiphosphodolichol, Human Uterine Homolog in the endoplasmic reticulum. Dolichyl-Phosphate D-Mannosyltransferase (Uterus) (EC 2.4.1.83), encoded by DPM1 and DPM2 and DPM3. PMID 11420690.
- 0.1 Dolichyl Phosphate D-Mannose, Human Uterine Homolog + 0.1 (Alpha-D-Mannosyl)6-Beta-D-Mannosyl-Diacetylchitobiosyldiphosphodolichol, Human Uterine Homolog => H+ + 0.1 Dolichyl Phosphate + 0.1 (Alpha-D-Mannosyl)7-Beta-D-Mannosyl-Diacetylchitobiosyldiphosphodolichol, Human Uterine Homolog in the endoplasmic reticulum. Dolichyl-Phosphate-Mannose-Glycolipid Alpha-Mannosyltransferase (Uterus) (EC 2.4.1.130), encoded by ALG3.
- 0.1 Dolichyl Phosphate D-Mannose, Human Uterine Homolog + 0.1 (Alpha-D-Mannosyl)7-Beta-D-Mannosyl-Diacetylchitobiosyldiphosphodolichol, Human Uterine Homolog => H+ + 0.1 Dolichyl Phosphate + 0.1 (Alpha-D-Mannosyl)8-Beta-D-Mannosyl-Diacetylchitobiosyldiphosphodolichol, Human Uterine Homolog in the endoplasmic reticulum. Dolichyl-Phosphate-Mannose-Glycolipid Alpha-Mannosyltransferase (Uterus) (EC 2.4.1.130), no gene assigned.
- 0.1 Dolichyl Beta-D-Glucosyl Phosphate, Human Uterine Homolog + 0.1 (Alpha-D-Mannosyl)8-Beta-D-Mannosyl-Diacetylchitobiosyldiphosphodolichol, Human Uterine Homolog => H+ + 0.1 Dolichyl Phosphate + 0.1 Alpha-D-Glucosyl-(Alpha-D-Mannosyl)8-Beta-D-Mannosyl-Diacetylchitobiosyldiphosphodolichol, Human Uterine Homolog in the endoplasmic reticulum. Dolichol Phosphate Flippase (Uterus), no gene assigned. PMID 12137737.
- 0.1 Dolichyl Beta-D-Glucosyl Phosphate, Human Uterine Homolog + 0.1 Alpha-D-Glucosyl-(Alpha-D-Mannosyl)8-Beta-D-Mannosyl-Diacetylchitobiosyldiphosphodolichol, Human Uterine Homolog => H+ + 0.1 Dolichyl Phosphate + 0.1 (Alpha-D-Glucosyl)2-(Alpha-D-Mannosyl)8-Beta-D-Mannosyl-Diacetylchitobiosyldiphosphodolichol, Human Uterine Homolog in the endoplasmic reticulum. Dolichyl-Phosphate-Glucose-Glycolipid Alpha-Glucosyltransferase (Uterus) (EC 2.7.1.108), encoded by ALG6. PMID 10359825.
- 0.1 Dolichyl Beta-D-Glucosyl Phosphate, Human Uterine Homolog + 0.1 (Alpha-D-Glucosyl)2-(Alpha-D-Mannosyl)8-Beta-D-Mannosyl-Diacetylchitobiosyldiphosphodolichol, Human Uterine Homolog => H+ + 0.1 Dolichyl Phosphate + 0.1 (Alpha-D-Glucosyl)3-(Alpha-D-Mannosyl)8-Beta-D-Mannosyl-Diacetylchitobiosyldiphosphodolichol, Human Uterine Homolog in the endoplasmic reticulum. Dolichyl-Phosphate-Glucose-Glycolipid Alpha-Glucosyltransferase (Uterus), encoded by ALG8.
- [protein]-L-asparagine + 0.1 (Alpha-D-Glucosyl)3-(Alpha-D-Mannosyl)8-Beta-D-Mannosyl-Diacetylchitobiosyldiphosphodolichol, Human Uterine Homolog => (alpha-D-Glucosyl)3-(alpha-D-mannosyl)8-beta-D-mannosyl-diacetylchitobiosyl-L-asparagine (protein) + H+ + 0.1 Dolichol Diphosphate, Human Uterine Homolog in the endoplasmic reticulum. Dolichyl-Diphosphooligosaccharide:Protein-L-Asparagine Oligopolysaccharidotransferase (Uterus) (EC 2.4.1.119), encoded by RPN2 and DAD1 and RPN1 and DDOST. PMID 8413235, 9367678.
- H2O + 0.1 Dolichol Diphosphate, Human Uterine Homolog => H+ + Pi + 0.1 Dolichyl Phosphate in the endoplasmic reticulum. Dolichyl-Diphosphate Phosphohydrolase, Human (Uterus) (EC 3.6.1.43), encoded by DOLPP1. PMID 12137737.
- UDP-N-acetylglucosamine + 0.1 Dolichyl Phosphate => UMP + 0.1 N-Acetyl-D-Glucosaminyldiphosphodolichol, Human Uterine Homolog in the cytosol. UDP-GlcNac:Dolichol-Phosphate GlcNac Phosphotransferase (Uterus) (EC 2.7.8.15), encoded by DPAGT1.
- UDP-N-acetylglucosamine + 0.1 N-Acetyl-D-Glucosaminyldiphosphodolichol, Human Uterine Homolog => H+ + UDP + 0.1 N,N-Diacetylchitobiosyldiphosphodolichol, Human Uterine Homolog in the cytosol. UDP-GlcNac:N-Acetyl-D-Glucosaminyl Diphosphodolichol N-Acetyl-D-Glucosaminyltransferase (Uterus) (EC 2.4.1.141), no gene assigned.
- UDP-glucose + 0.1 Dolichyl Phosphate => UDP + 0.1 Dolichyl Beta-D-Glucosyl Phosphate, Human Uterine Homolog in the cytosol. UDPglucose:Dolichyl-Phosphate Beta-D-Glucosyltransferase (Uterus) (EC 2.4.1.117), encoded by ALG5. PMID 10359825, 8280060.
- 0.1 Dolichyl Beta-D-Glucosyl Phosphate, Human Uterine Homolog [cytosol] => 0.1 Dolichyl Beta-D-Glucosyl Phosphate, Human Uterine Homolog [endoplasmic reticulum]. Dolichyl Beta-D-Glucosyl Phosphate Flippase (Uterus), no gene assigned. PMID 12137737.